modelKMX_EST (edkerk/pcSecYeastSpecies): Transport (part 101 of 110)
Organism: an organism or community that the file does not name
21473 reactions and 269 genes.
The model file names no subsystems; reactions are grouped by the subsystem or pathway that their identifiers have in BiGG, VMH, KEGG or MetaCyc, so a group may be only a fragment of its pathway.

18810. symport: D-glucose, H+ [e]<=>[c] (r_1337_6_fwd)
   H+ [extracellular] + D-glucose [extracellular] → H+ [cytoplasm] + D-glucose [cytoplasm]
   Genes: KLMA_70003

18811. symport: D-glucose, H+ [e]<=>[c] (r_1337_6_rvs)
   H+ [cytoplasm] + D-glucose [cytoplasm] → H+ [extracellular] + D-glucose [extracellular]
   Genes: KLMA_70003

18812. symport: D-glucose, H+ [e]<=>[c] (r_1337_7_fwd)
   H+ [extracellular] + D-glucose [extracellular] → H+ [cytoplasm] + D-glucose [cytoplasm]
   Genes: KLMA_80273

18813. symport: D-glucose, H+ [e]<=>[c] (r_1337_7_rvs)
   H+ [cytoplasm] + D-glucose [cytoplasm] → H+ [extracellular] + D-glucose [extracellular]
   Genes: KLMA_80273

18814. symport: D-glucose, H+ [e]<=>[c] (r_1337_8_fwd)
   H+ [extracellular] + D-glucose [extracellular] → H+ [cytoplasm] + D-glucose [cytoplasm]
   Genes: KLMA_50360

18815. symport: D-glucose, H+ [e]<=>[c] (r_1337_8_rvs)
   H+ [cytoplasm] + D-glucose [cytoplasm] → H+ [extracellular] + D-glucose [extracellular]
   Genes: KLMA_50360

18816. symport: D-glucose, H+ [e]<=>[c] (r_1337_9_fwd)
   H+ [extracellular] + D-glucose [extracellular] → H+ [cytoplasm] + D-glucose [cytoplasm]
   Genes: KLMA_50361

18817. symport: D-glucose, H+ [e]<=>[c] (r_1337_9_rvs)
   H+ [cytoplasm] + D-glucose [cytoplasm] → H+ [extracellular] + D-glucose [extracellular]
   Genes: KLMA_50361

18818. diffusion: D-glucose [e]<=>[c] (r_1588_10_fwd)
   D-glucose [extracellular] → D-glucose [cytoplasm]
   Genes: KLMA_50362

18819. diffusion: D-glucose [e]<=>[c] (r_1588_10_rvs)
   D-glucose [cytoplasm] → D-glucose [extracellular]
   Genes: KLMA_50362

18820. diffusion: D-glucose [e]<=>[c] (r_1588_11_fwd)
   D-glucose [extracellular] → D-glucose [cytoplasm]
   Genes: KLMA_20402

18821. diffusion: D-glucose [e]<=>[c] (r_1588_11_rvs)
   D-glucose [cytoplasm] → D-glucose [extracellular]
   Genes: KLMA_20402

18822. diffusion: D-glucose [e]<=>[c] (r_1588_12_fwd)
   D-glucose [extracellular] → D-glucose [cytoplasm]
   Genes: KLMA_20580

18823. diffusion: D-glucose [e]<=>[c] (r_1588_12_rvs)
   D-glucose [cytoplasm] → D-glucose [extracellular]
   Genes: KLMA_20580

18824. diffusion: D-glucose [e]<=>[c] (r_1588_13_fwd)
   D-glucose [extracellular] → D-glucose [cytoplasm]
   Genes: KLMA_70050

18825. diffusion: D-glucose [e]<=>[c] (r_1588_13_rvs)
   D-glucose [cytoplasm] → D-glucose [extracellular]
   Genes: KLMA_70050

18826. diffusion: D-glucose [e]<=>[c] (r_1588_14_fwd)
   D-glucose [extracellular] → D-glucose [cytoplasm]
   Genes: KLMA_20830

18827. diffusion: D-glucose [e]<=>[c] (r_1588_14_rvs)
   D-glucose [cytoplasm] → D-glucose [extracellular]
   Genes: KLMA_20830

18828. diffusion: D-glucose [e]<=>[c] (r_1588_15_fwd)
   D-glucose [extracellular] → D-glucose [cytoplasm]
   Genes: KLMA_30010

18829. diffusion: D-glucose [e]<=>[c] (r_1588_15_rvs)
   D-glucose [cytoplasm] → D-glucose [extracellular]
   Genes: KLMA_30010

18830. diffusion: D-glucose [e]<=>[c] (r_1588_16_fwd)
   D-glucose [extracellular] → D-glucose [cytoplasm]
   Genes: KLMA_30728

18831. diffusion: D-glucose [e]<=>[c] (r_1588_16_rvs)
   D-glucose [cytoplasm] → D-glucose [extracellular]
   Genes: KLMA_30728

18832. diffusion: D-glucose [e]<=>[c] (r_1588_17_fwd)
   D-glucose [extracellular] → D-glucose [cytoplasm]
   Genes: KLMA_80005

18833. diffusion: D-glucose [e]<=>[c] (r_1588_17_rvs)
   D-glucose [cytoplasm] → D-glucose [extracellular]
   Genes: KLMA_80005

18834. diffusion: D-glucose [e]<=>[c] (r_1588_18_fwd)
   D-glucose [extracellular] → D-glucose [cytoplasm]
   Genes: KLMA_20638

18835. diffusion: D-glucose [e]<=>[c] (r_1588_18_rvs)
   D-glucose [cytoplasm] → D-glucose [extracellular]
   Genes: KLMA_20638

18836. diffusion: D-glucose [e]<=>[c] (r_1588_19_fwd)
   D-glucose [extracellular] → D-glucose [cytoplasm]
   Genes: KLMA_50363

18837. diffusion: D-glucose [e]<=>[c] (r_1588_19_rvs)
   D-glucose [cytoplasm] → D-glucose [extracellular]
   Genes: KLMA_50363

18838. diffusion: D-glucose [e]<=>[c] (r_1588_1_fwd)
   D-glucose [extracellular] → D-glucose [cytoplasm]
   Genes: KLMA_10545

18839. diffusion: D-glucose [e]<=>[c] (r_1588_1_rvs)
   D-glucose [cytoplasm] → D-glucose [extracellular]
   Genes: KLMA_10545

18840. diffusion: D-glucose [e]<=>[c] (r_1588_20_fwd)
   D-glucose [extracellular] → D-glucose [cytoplasm]
   Genes: KLMA_50364

18841. diffusion: D-glucose [e]<=>[c] (r_1588_20_rvs)
   D-glucose [cytoplasm] → D-glucose [extracellular]
   Genes: KLMA_50364

18842. diffusion: D-glucose [e]<=>[c] (r_1588_21_fwd)
   D-glucose [extracellular] → D-glucose [cytoplasm]
   Genes: KLMA_60507

18843. diffusion: D-glucose [e]<=>[c] (r_1588_21_rvs)
   D-glucose [cytoplasm] → D-glucose [extracellular]
   Genes: KLMA_60507

18844. diffusion: D-glucose [e]<=>[c] (r_1588_22_fwd)
   D-glucose [extracellular] → D-glucose [cytoplasm]
   Genes: KLMA_30607

18845. diffusion: D-glucose [e]<=>[c] (r_1588_22_rvs)
   D-glucose [cytoplasm] → D-glucose [extracellular]
   Genes: KLMA_30607

18846. diffusion: D-glucose [e]<=>[c] (r_1588_23_fwd)
   D-glucose [extracellular] → D-glucose [cytoplasm]
   Genes: KLMA_60180

18847. diffusion: D-glucose [e]<=>[c] (r_1588_23_rvs)
   D-glucose [cytoplasm] → D-glucose [extracellular]
   Genes: KLMA_60180

18848. diffusion: D-glucose [e]<=>[c] (r_1588_24_fwd)
   D-glucose [extracellular] → D-glucose [cytoplasm]
   Genes: KLMA_40096

18849. diffusion: D-glucose [e]<=>[c] (r_1588_24_rvs)
   D-glucose [cytoplasm] → D-glucose [extracellular]
   Genes: KLMA_40096

18850. diffusion: D-glucose [e]<=>[c] (r_1588_25_fwd)
   D-glucose [extracellular] → D-glucose [cytoplasm]
   Genes: KLMA_20544

18851. diffusion: D-glucose [e]<=>[c] (r_1588_25_rvs)
   D-glucose [cytoplasm] → D-glucose [extracellular]
   Genes: KLMA_20544

18852. diffusion: D-glucose [e]<=>[c] (r_1588_26_fwd)
   D-glucose [extracellular] → D-glucose [cytoplasm]
   Genes: KLMA_70145

18853. diffusion: D-glucose [e]<=>[c] (r_1588_26_rvs)
   D-glucose [cytoplasm] → D-glucose [extracellular]
   Genes: KLMA_70145

18854. diffusion: D-glucose [e]<=>[c] (r_1588_27_fwd)
   D-glucose [extracellular] → D-glucose [cytoplasm]
   Genes: KLMA_80101

18855. diffusion: D-glucose [e]<=>[c] (r_1588_27_rvs)
   D-glucose [cytoplasm] → D-glucose [extracellular]
   Genes: KLMA_80101

18856. diffusion: D-glucose [e]<=>[c] (r_1588_2_fwd)
   D-glucose [extracellular] → D-glucose [cytoplasm]
   Genes: KLMA_10546

18857. diffusion: D-glucose [e]<=>[c] (r_1588_2_rvs)
   D-glucose [cytoplasm] → D-glucose [extracellular]
   Genes: KLMA_10546

18858. diffusion: D-glucose [e]<=>[c] (r_1588_3_fwd)
   D-glucose [extracellular] → D-glucose [cytoplasm]
   Genes: KLMA_10547

18859. diffusion: D-glucose [e]<=>[c] (r_1588_3_rvs)
   D-glucose [cytoplasm] → D-glucose [extracellular]
   Genes: KLMA_10547

18860. diffusion: D-glucose [e]<=>[c] (r_1588_4_fwd)
   D-glucose [extracellular] → D-glucose [cytoplasm]
   Genes: KLMA_50032

18861. diffusion: D-glucose [e]<=>[c] (r_1588_4_rvs)
   D-glucose [cytoplasm] → D-glucose [extracellular]
   Genes: KLMA_50032

18862. diffusion: D-glucose [e]<=>[c] (r_1588_5_fwd)
   D-glucose [extracellular] → D-glucose [cytoplasm]
   Genes: KLMA_80389

18863. diffusion: D-glucose [e]<=>[c] (r_1588_5_rvs)
   D-glucose [cytoplasm] → D-glucose [extracellular]
   Genes: KLMA_80389

18864. diffusion: D-glucose [e]<=>[c] (r_1588_6_fwd)
   D-glucose [extracellular] → D-glucose [cytoplasm]
   Genes: KLMA_70003

18865. diffusion: D-glucose [e]<=>[c] (r_1588_6_rvs)
   D-glucose [cytoplasm] → D-glucose [extracellular]
   Genes: KLMA_70003

18866. diffusion: D-glucose [e]<=>[c] (r_1588_7_fwd)
   D-glucose [extracellular] → D-glucose [cytoplasm]
   Genes: KLMA_80273

18867. diffusion: D-glucose [e]<=>[c] (r_1588_7_rvs)
   D-glucose [cytoplasm] → D-glucose [extracellular]
   Genes: KLMA_80273

18868. diffusion: D-glucose [e]<=>[c] (r_1588_8_fwd)
   D-glucose [extracellular] → D-glucose [cytoplasm]
   Genes: KLMA_50360

18869. diffusion: D-glucose [e]<=>[c] (r_1588_8_rvs)
   D-glucose [cytoplasm] → D-glucose [extracellular]
   Genes: KLMA_50360

18870. diffusion: D-glucose [e]<=>[c] (r_1588_9_fwd)
   D-glucose [extracellular] → D-glucose [cytoplasm]
   Genes: KLMA_50361

18871. diffusion: D-glucose [e]<=>[c] (r_1588_9_rvs)
   D-glucose [cytoplasm] → D-glucose [extracellular]
   Genes: KLMA_50361

18872. symport: D-mannose, H+ [e]<=>[c] (r_1339_10_fwd)
   H+ [extracellular] + D-mannose [extracellular] → H+ [cytoplasm] + D-mannose [cytoplasm]
   Genes: KLMA_50362

18873. symport: D-mannose, H+ [e]<=>[c] (r_1339_10_rvs)
   H+ [cytoplasm] + D-mannose [cytoplasm] → H+ [extracellular] + D-mannose [extracellular]
   Genes: KLMA_50362

18874. symport: D-mannose, H+ [e]<=>[c] (r_1339_11_fwd)
   H+ [extracellular] + D-mannose [extracellular] → H+ [cytoplasm] + D-mannose [cytoplasm]
   Genes: KLMA_20402

18875. symport: D-mannose, H+ [e]<=>[c] (r_1339_11_rvs)
   H+ [cytoplasm] + D-mannose [cytoplasm] → H+ [extracellular] + D-mannose [extracellular]
   Genes: KLMA_20402

18876. symport: D-mannose, H+ [e]<=>[c] (r_1339_12_fwd)
   H+ [extracellular] + D-mannose [extracellular] → H+ [cytoplasm] + D-mannose [cytoplasm]
   Genes: KLMA_20580

18877. symport: D-mannose, H+ [e]<=>[c] (r_1339_12_rvs)
   H+ [cytoplasm] + D-mannose [cytoplasm] → H+ [extracellular] + D-mannose [extracellular]
   Genes: KLMA_20580

18878. symport: D-mannose, H+ [e]<=>[c] (r_1339_13_fwd)
   H+ [extracellular] + D-mannose [extracellular] → H+ [cytoplasm] + D-mannose [cytoplasm]
   Genes: KLMA_70050

18879. symport: D-mannose, H+ [e]<=>[c] (r_1339_13_rvs)
   H+ [cytoplasm] + D-mannose [cytoplasm] → H+ [extracellular] + D-mannose [extracellular]
   Genes: KLMA_70050

18880. symport: D-mannose, H+ [e]<=>[c] (r_1339_14_fwd)
   H+ [extracellular] + D-mannose [extracellular] → H+ [cytoplasm] + D-mannose [cytoplasm]
   Genes: KLMA_20830

18881. symport: D-mannose, H+ [e]<=>[c] (r_1339_14_rvs)
   H+ [cytoplasm] + D-mannose [cytoplasm] → H+ [extracellular] + D-mannose [extracellular]
   Genes: KLMA_20830

18882. symport: D-mannose, H+ [e]<=>[c] (r_1339_15_fwd)
   H+ [extracellular] + D-mannose [extracellular] → H+ [cytoplasm] + D-mannose [cytoplasm]
   Genes: KLMA_30010

18883. symport: D-mannose, H+ [e]<=>[c] (r_1339_15_rvs)
   H+ [cytoplasm] + D-mannose [cytoplasm] → H+ [extracellular] + D-mannose [extracellular]
   Genes: KLMA_30010

18884. symport: D-mannose, H+ [e]<=>[c] (r_1339_16_fwd)
   H+ [extracellular] + D-mannose [extracellular] → H+ [cytoplasm] + D-mannose [cytoplasm]
   Genes: KLMA_30728

18885. symport: D-mannose, H+ [e]<=>[c] (r_1339_16_rvs)
   H+ [cytoplasm] + D-mannose [cytoplasm] → H+ [extracellular] + D-mannose [extracellular]
   Genes: KLMA_30728

18886. symport: D-mannose, H+ [e]<=>[c] (r_1339_17_fwd)
   H+ [extracellular] + D-mannose [extracellular] → H+ [cytoplasm] + D-mannose [cytoplasm]
   Genes: KLMA_80005

18887. symport: D-mannose, H+ [e]<=>[c] (r_1339_17_rvs)
   H+ [cytoplasm] + D-mannose [cytoplasm] → H+ [extracellular] + D-mannose [extracellular]
   Genes: KLMA_80005

18888. symport: D-mannose, H+ [e]<=>[c] (r_1339_18_fwd)
   H+ [extracellular] + D-mannose [extracellular] → H+ [cytoplasm] + D-mannose [cytoplasm]
   Genes: KLMA_20638

18889. symport: D-mannose, H+ [e]<=>[c] (r_1339_18_rvs)
   H+ [cytoplasm] + D-mannose [cytoplasm] → H+ [extracellular] + D-mannose [extracellular]
   Genes: KLMA_20638

18890. symport: D-mannose, H+ [e]<=>[c] (r_1339_19_fwd)
   H+ [extracellular] + D-mannose [extracellular] → H+ [cytoplasm] + D-mannose [cytoplasm]
   Genes: KLMA_50363

18891. symport: D-mannose, H+ [e]<=>[c] (r_1339_19_rvs)
   H+ [cytoplasm] + D-mannose [cytoplasm] → H+ [extracellular] + D-mannose [extracellular]
   Genes: KLMA_50363

18892. symport: D-mannose, H+ [e]<=>[c] (r_1339_1_fwd)
   H+ [extracellular] + D-mannose [extracellular] → H+ [cytoplasm] + D-mannose [cytoplasm]
   Genes: KLMA_10545

18893. symport: D-mannose, H+ [e]<=>[c] (r_1339_1_rvs)
   H+ [cytoplasm] + D-mannose [cytoplasm] → H+ [extracellular] + D-mannose [extracellular]
   Genes: KLMA_10545

18894. symport: D-mannose, H+ [e]<=>[c] (r_1339_20_fwd)
   H+ [extracellular] + D-mannose [extracellular] → H+ [cytoplasm] + D-mannose [cytoplasm]
   Genes: KLMA_50364

18895. symport: D-mannose, H+ [e]<=>[c] (r_1339_20_rvs)
   H+ [cytoplasm] + D-mannose [cytoplasm] → H+ [extracellular] + D-mannose [extracellular]
   Genes: KLMA_50364

18896. symport: D-mannose, H+ [e]<=>[c] (r_1339_21_fwd)
   H+ [extracellular] + D-mannose [extracellular] → H+ [cytoplasm] + D-mannose [cytoplasm]
   Genes: KLMA_60507

18897. symport: D-mannose, H+ [e]<=>[c] (r_1339_21_rvs)
   H+ [cytoplasm] + D-mannose [cytoplasm] → H+ [extracellular] + D-mannose [extracellular]
   Genes: KLMA_60507

18898. symport: D-mannose, H+ [e]<=>[c] (r_1339_22_fwd)
   H+ [extracellular] + D-mannose [extracellular] → H+ [cytoplasm] + D-mannose [cytoplasm]
   Genes: KLMA_30607

18899. symport: D-mannose, H+ [e]<=>[c] (r_1339_22_rvs)
   H+ [cytoplasm] + D-mannose [cytoplasm] → H+ [extracellular] + D-mannose [extracellular]
   Genes: KLMA_30607

18900. symport: D-mannose, H+ [e]<=>[c] (r_1339_23_fwd)
   H+ [extracellular] + D-mannose [extracellular] → H+ [cytoplasm] + D-mannose [cytoplasm]
   Genes: KLMA_60180

18901. symport: D-mannose, H+ [e]<=>[c] (r_1339_23_rvs)
   H+ [cytoplasm] + D-mannose [cytoplasm] → H+ [extracellular] + D-mannose [extracellular]
   Genes: KLMA_60180

18902. symport: D-mannose, H+ [e]<=>[c] (r_1339_24_fwd)
   H+ [extracellular] + D-mannose [extracellular] → H+ [cytoplasm] + D-mannose [cytoplasm]
   Genes: KLMA_70145

18903. symport: D-mannose, H+ [e]<=>[c] (r_1339_24_rvs)
   H+ [cytoplasm] + D-mannose [cytoplasm] → H+ [extracellular] + D-mannose [extracellular]
   Genes: KLMA_70145

18904. symport: D-mannose, H+ [e]<=>[c] (r_1339_25_fwd)
   H+ [extracellular] + D-mannose [extracellular] → H+ [cytoplasm] + D-mannose [cytoplasm]
   Genes: KLMA_80101

18905. symport: D-mannose, H+ [e]<=>[c] (r_1339_25_rvs)
   H+ [cytoplasm] + D-mannose [cytoplasm] → H+ [extracellular] + D-mannose [extracellular]
   Genes: KLMA_80101

18906. symport: D-mannose, H+ [e]<=>[c] (r_1339_2_fwd)
   H+ [extracellular] + D-mannose [extracellular] → H+ [cytoplasm] + D-mannose [cytoplasm]
   Genes: KLMA_10546

18907. symport: D-mannose, H+ [e]<=>[c] (r_1339_2_rvs)
   H+ [cytoplasm] + D-mannose [cytoplasm] → H+ [extracellular] + D-mannose [extracellular]
   Genes: KLMA_10546

18908. symport: D-mannose, H+ [e]<=>[c] (r_1339_3_fwd)
   H+ [extracellular] + D-mannose [extracellular] → H+ [cytoplasm] + D-mannose [cytoplasm]
   Genes: KLMA_10547

18909. symport: D-mannose, H+ [e]<=>[c] (r_1339_3_rvs)
   H+ [cytoplasm] + D-mannose [cytoplasm] → H+ [extracellular] + D-mannose [extracellular]
   Genes: KLMA_10547

18910. symport: D-mannose, H+ [e]<=>[c] (r_1339_4_fwd)
   H+ [extracellular] + D-mannose [extracellular] → H+ [cytoplasm] + D-mannose [cytoplasm]
   Genes: KLMA_50032

18911. symport: D-mannose, H+ [e]<=>[c] (r_1339_4_rvs)
   H+ [cytoplasm] + D-mannose [cytoplasm] → H+ [extracellular] + D-mannose [extracellular]
   Genes: KLMA_50032

18912. symport: D-mannose, H+ [e]<=>[c] (r_1339_5_fwd)
   H+ [extracellular] + D-mannose [extracellular] → H+ [cytoplasm] + D-mannose [cytoplasm]
   Genes: KLMA_80389

18913. symport: D-mannose, H+ [e]<=>[c] (r_1339_5_rvs)
   H+ [cytoplasm] + D-mannose [cytoplasm] → H+ [extracellular] + D-mannose [extracellular]
   Genes: KLMA_80389

18914. symport: D-mannose, H+ [e]<=>[c] (r_1339_6_fwd)
   H+ [extracellular] + D-mannose [extracellular] → H+ [cytoplasm] + D-mannose [cytoplasm]
   Genes: KLMA_70003

18915. symport: D-mannose, H+ [e]<=>[c] (r_1339_6_rvs)
   H+ [cytoplasm] + D-mannose [cytoplasm] → H+ [extracellular] + D-mannose [extracellular]
   Genes: KLMA_70003

18916. symport: D-mannose, H+ [e]<=>[c] (r_1339_7_fwd)
   H+ [extracellular] + D-mannose [extracellular] → H+ [cytoplasm] + D-mannose [cytoplasm]
   Genes: KLMA_80273

18917. symport: D-mannose, H+ [e]<=>[c] (r_1339_7_rvs)
   H+ [cytoplasm] + D-mannose [cytoplasm] → H+ [extracellular] + D-mannose [extracellular]
   Genes: KLMA_80273

18918. symport: D-mannose, H+ [e]<=>[c] (r_1339_8_fwd)
   H+ [extracellular] + D-mannose [extracellular] → H+ [cytoplasm] + D-mannose [cytoplasm]
   Genes: KLMA_50360

18919. symport: D-mannose, H+ [e]<=>[c] (r_1339_8_rvs)
   H+ [cytoplasm] + D-mannose [cytoplasm] → H+ [extracellular] + D-mannose [extracellular]
   Genes: KLMA_50360

18920. symport: D-mannose, H+ [e]<=>[c] (r_1339_9_fwd)
   H+ [extracellular] + D-mannose [extracellular] → H+ [cytoplasm] + D-mannose [cytoplasm]
   Genes: KLMA_50361

18921. symport: D-mannose, H+ [e]<=>[c] (r_1339_9_rvs)
   H+ [cytoplasm] + D-mannose [cytoplasm] → H+ [extracellular] + D-mannose [extracellular]
   Genes: KLMA_50361

18922. diffusion: D-mannose [e]<=>[c] (r_1589_10_fwd)
   D-mannose [extracellular] → D-mannose [cytoplasm]
   Genes: KLMA_50362

18923. diffusion: D-mannose [e]<=>[c] (r_1589_10_rvs)
   D-mannose [cytoplasm] → D-mannose [extracellular]
   Genes: KLMA_50362

18924. diffusion: D-mannose [e]<=>[c] (r_1589_11_fwd)
   D-mannose [extracellular] → D-mannose [cytoplasm]
   Genes: KLMA_20402

18925. diffusion: D-mannose [e]<=>[c] (r_1589_11_rvs)
   D-mannose [cytoplasm] → D-mannose [extracellular]
   Genes: KLMA_20402

18926. diffusion: D-mannose [e]<=>[c] (r_1589_12_fwd)
   D-mannose [extracellular] → D-mannose [cytoplasm]
   Genes: KLMA_20580

18927. diffusion: D-mannose [e]<=>[c] (r_1589_12_rvs)
   D-mannose [cytoplasm] → D-mannose [extracellular]
   Genes: KLMA_20580

18928. diffusion: D-mannose [e]<=>[c] (r_1589_13_fwd)
   D-mannose [extracellular] → D-mannose [cytoplasm]
   Genes: KLMA_70050

18929. diffusion: D-mannose [e]<=>[c] (r_1589_13_rvs)
   D-mannose [cytoplasm] → D-mannose [extracellular]
   Genes: KLMA_70050

18930. diffusion: D-mannose [e]<=>[c] (r_1589_14_fwd)
   D-mannose [extracellular] → D-mannose [cytoplasm]
   Genes: KLMA_20830

18931. diffusion: D-mannose [e]<=>[c] (r_1589_14_rvs)
   D-mannose [cytoplasm] → D-mannose [extracellular]
   Genes: KLMA_20830

18932. diffusion: D-mannose [e]<=>[c] (r_1589_15_fwd)
   D-mannose [extracellular] → D-mannose [cytoplasm]
   Genes: KLMA_30010

18933. diffusion: D-mannose [e]<=>[c] (r_1589_15_rvs)
   D-mannose [cytoplasm] → D-mannose [extracellular]
   Genes: KLMA_30010

18934. diffusion: D-mannose [e]<=>[c] (r_1589_16_fwd)
   D-mannose [extracellular] → D-mannose [cytoplasm]
   Genes: KLMA_30728

18935. diffusion: D-mannose [e]<=>[c] (r_1589_16_rvs)
   D-mannose [cytoplasm] → D-mannose [extracellular]
   Genes: KLMA_30728

18936. diffusion: D-mannose [e]<=>[c] (r_1589_17_fwd)
   D-mannose [extracellular] → D-mannose [cytoplasm]
   Genes: KLMA_80005

18937. diffusion: D-mannose [e]<=>[c] (r_1589_17_rvs)
   D-mannose [cytoplasm] → D-mannose [extracellular]
   Genes: KLMA_80005

18938. diffusion: D-mannose [e]<=>[c] (r_1589_18_fwd)
   D-mannose [extracellular] → D-mannose [cytoplasm]
   Genes: KLMA_20638

18939. diffusion: D-mannose [e]<=>[c] (r_1589_18_rvs)
   D-mannose [cytoplasm] → D-mannose [extracellular]
   Genes: KLMA_20638

18940. diffusion: D-mannose [e]<=>[c] (r_1589_19_fwd)
   D-mannose [extracellular] → D-mannose [cytoplasm]
   Genes: KLMA_50363

18941. diffusion: D-mannose [e]<=>[c] (r_1589_19_rvs)
   D-mannose [cytoplasm] → D-mannose [extracellular]
   Genes: KLMA_50363

18942. diffusion: D-mannose [e]<=>[c] (r_1589_1_fwd)
   D-mannose [extracellular] → D-mannose [cytoplasm]
   Genes: KLMA_10545

18943. diffusion: D-mannose [e]<=>[c] (r_1589_1_rvs)
   D-mannose [cytoplasm] → D-mannose [extracellular]
   Genes: KLMA_10545

18944. diffusion: D-mannose [e]<=>[c] (r_1589_20_fwd)
   D-mannose [extracellular] → D-mannose [cytoplasm]
   Genes: KLMA_50364

18945. diffusion: D-mannose [e]<=>[c] (r_1589_20_rvs)
   D-mannose [cytoplasm] → D-mannose [extracellular]
   Genes: KLMA_50364

18946. diffusion: D-mannose [e]<=>[c] (r_1589_21_fwd)
   D-mannose [extracellular] → D-mannose [cytoplasm]
   Genes: KLMA_60507

18947. diffusion: D-mannose [e]<=>[c] (r_1589_21_rvs)
   D-mannose [cytoplasm] → D-mannose [extracellular]
   Genes: KLMA_60507

18948. diffusion: D-mannose [e]<=>[c] (r_1589_22_fwd)
   D-mannose [extracellular] → D-mannose [cytoplasm]
   Genes: KLMA_30607

18949. diffusion: D-mannose [e]<=>[c] (r_1589_22_rvs)
   D-mannose [cytoplasm] → D-mannose [extracellular]
   Genes: KLMA_30607

18950. diffusion: D-mannose [e]<=>[c] (r_1589_23_fwd)
   D-mannose [extracellular] → D-mannose [cytoplasm]
   Genes: KLMA_60180

18951. diffusion: D-mannose [e]<=>[c] (r_1589_23_rvs)
   D-mannose [cytoplasm] → D-mannose [extracellular]
   Genes: KLMA_60180

18952. diffusion: D-mannose [e]<=>[c] (r_1589_24_fwd)
   D-mannose [extracellular] → D-mannose [cytoplasm]
   Genes: KLMA_70145

18953. diffusion: D-mannose [e]<=>[c] (r_1589_24_rvs)
   D-mannose [cytoplasm] → D-mannose [extracellular]
   Genes: KLMA_70145

18954. diffusion: D-mannose [e]<=>[c] (r_1589_25_fwd)
   D-mannose [extracellular] → D-mannose [cytoplasm]
   Genes: KLMA_80101

18955. diffusion: D-mannose [e]<=>[c] (r_1589_25_rvs)
   D-mannose [cytoplasm] → D-mannose [extracellular]
   Genes: KLMA_80101

18956. diffusion: D-mannose [e]<=>[c] (r_1589_2_fwd)
   D-mannose [extracellular] → D-mannose [cytoplasm]
   Genes: KLMA_10546

18957. diffusion: D-mannose [e]<=>[c] (r_1589_2_rvs)
   D-mannose [cytoplasm] → D-mannose [extracellular]
   Genes: KLMA_10546

18958. diffusion: D-mannose [e]<=>[c] (r_1589_3_fwd)
   D-mannose [extracellular] → D-mannose [cytoplasm]
   Genes: KLMA_10547

18959. diffusion: D-mannose [e]<=>[c] (r_1589_3_rvs)
   D-mannose [cytoplasm] → D-mannose [extracellular]
   Genes: KLMA_10547

18960. diffusion: D-mannose [e]<=>[c] (r_1589_4_fwd)
   D-mannose [extracellular] → D-mannose [cytoplasm]
   Genes: KLMA_50032

18961. diffusion: D-mannose [e]<=>[c] (r_1589_4_rvs)
   D-mannose [cytoplasm] → D-mannose [extracellular]
   Genes: KLMA_50032

18962. diffusion: D-mannose [e]<=>[c] (r_1589_5_fwd)
   D-mannose [extracellular] → D-mannose [cytoplasm]
   Genes: KLMA_80389

18963. diffusion: D-mannose [e]<=>[c] (r_1589_5_rvs)
   D-mannose [cytoplasm] → D-mannose [extracellular]
   Genes: KLMA_80389

18964. diffusion: D-mannose [e]<=>[c] (r_1589_6_fwd)
   D-mannose [extracellular] → D-mannose [cytoplasm]
   Genes: KLMA_70003

18965. diffusion: D-mannose [e]<=>[c] (r_1589_6_rvs)
   D-mannose [cytoplasm] → D-mannose [extracellular]
   Genes: KLMA_70003

18966. diffusion: D-mannose [e]<=>[c] (r_1589_7_fwd)
   D-mannose [extracellular] → D-mannose [cytoplasm]
   Genes: KLMA_80273

18967. diffusion: D-mannose [e]<=>[c] (r_1589_7_rvs)
   D-mannose [cytoplasm] → D-mannose [extracellular]
   Genes: KLMA_80273

18968. diffusion: D-mannose [e]<=>[c] (r_1589_8_fwd)
   D-mannose [extracellular] → D-mannose [cytoplasm]
   Genes: KLMA_50360

18969. diffusion: D-mannose [e]<=>[c] (r_1589_8_rvs)
   D-mannose [cytoplasm] → D-mannose [extracellular]
   Genes: KLMA_50360

18970. diffusion: D-mannose [e]<=>[c] (r_1589_9_fwd)
   D-mannose [extracellular] → D-mannose [cytoplasm]
   Genes: KLMA_50361

18971. diffusion: D-mannose [e]<=>[c] (r_1589_9_rvs)
   D-mannose [cytoplasm] → D-mannose [extracellular]
   Genes: KLMA_50361

18972. symport: D-ornithine, H+ [e]=>[c] (r_1340_1)
   H+ [extracellular] + D-ornithine [extracellular] → H+ [cytoplasm] + D-ornithine [cytoplasm]
   Genes: KLMA_50040

18973. antiport: D-ornithine vs H+ [e]<=>[c] (r_1437_1_rvs)
   H+ [extracellular] + D-ornithine [cytoplasm] → H+ [cytoplasm] + D-ornithine [extracellular]
   Genes: KLMA_70354

18974. symport: D-ornithine, H+ [e]=>[c] (r_1340_10)
   H+ [extracellular] + D-ornithine [extracellular] → H+ [cytoplasm] + D-ornithine [cytoplasm]
   Genes: KLMA_30073

18975. antiport: D-ornithine vs H+ [e]<=>[c] (r_1437_2_rvs)
   H+ [extracellular] + D-ornithine [cytoplasm] → H+ [cytoplasm] + D-ornithine [extracellular]
   Genes: KLMA_60531

18976. symport: D-ornithine, H+ [e]=>[c] (r_1340_11)
   H+ [extracellular] + D-ornithine [extracellular] → H+ [cytoplasm] + D-ornithine [cytoplasm]
   Genes: KLMA_30017

18977. antiport: D-ornithine vs H+ [e]<=>[c] (r_1437_3_rvs)
   H+ [extracellular] + D-ornithine [cytoplasm] → H+ [cytoplasm] + D-ornithine [extracellular]
   Genes: KLMA_60041

18978. symport: D-ornithine, H+ [e]=>[c] (r_1340_12)
   H+ [extracellular] + D-ornithine [extracellular] → H+ [cytoplasm] + D-ornithine [cytoplasm]
   Genes: KLMA_60221

18979. antiport: D-ornithine vs H+ [e]<=>[c] (r_1437_4_rvs)
   H+ [extracellular] + D-ornithine [cytoplasm] → H+ [cytoplasm] + D-ornithine [extracellular]
   Genes: KLMA_30093

18980. symport: D-ornithine, H+ [e]=>[c] (r_1340_13)
   H+ [extracellular] + D-ornithine [extracellular] → H+ [cytoplasm] + D-ornithine [cytoplasm]
   Genes: KLMA_50232

18981. antiport: D-ornithine vs H+ [e]<=>[c] (r_1437_5_rvs)
   H+ [extracellular] + D-ornithine [cytoplasm] → H+ [cytoplasm] + D-ornithine [extracellular]
   Genes: KLMA_20795

18982. symport: D-ornithine, H+ [e]=>[c] (r_1340_14)
   H+ [extracellular] + D-ornithine [extracellular] → H+ [cytoplasm] + D-ornithine [cytoplasm]
   Genes: KLMA_30352

18983. antiport: D-ornithine vs H+ [e]<=>[c] (r_1437_6_rvs)
   H+ [extracellular] + D-ornithine [cytoplasm] → H+ [cytoplasm] + D-ornithine [extracellular]
   Genes: KLMA_20485

18984. symport: D-ornithine, H+ [e]=>[c] (r_1340_15)
   H+ [extracellular] + D-ornithine [extracellular] → H+ [cytoplasm] + D-ornithine [cytoplasm]
   Genes: KLMA_50507

18985. antiport: D-ornithine vs H+ [e]<=>[c] (r_1437_7_rvs)
   H+ [extracellular] + D-ornithine [cytoplasm] → H+ [cytoplasm] + D-ornithine [extracellular]
   Genes: KLMA_20592

18986. symport: D-ornithine, H+ [e]=>[c] (r_1340_16)
   H+ [extracellular] + D-ornithine [extracellular] → H+ [cytoplasm] + D-ornithine [cytoplasm]
   Genes: KLMA_10532

18987. antiport: D-ornithine vs H+ [e]<=>[c] (r_1437_8_rvs)
   H+ [extracellular] + D-ornithine [cytoplasm] → H+ [cytoplasm] + D-ornithine [extracellular]
   Genes: KLMA_50433

18988. symport: D-ornithine, H+ [e]=>[c] (r_1340_2)
   H+ [extracellular] + D-ornithine [extracellular] → H+ [cytoplasm] + D-ornithine [cytoplasm]
   Genes: KLMA_70214

18989. antiport: D-ornithine vs H+ [e]<=>[c] (r_1437_9_rvs)
   H+ [extracellular] + D-ornithine [cytoplasm] → H+ [cytoplasm] + D-ornithine [extracellular]
   Genes: KLMA_80068

18990. symport: D-ornithine, H+ [e]=>[c] (r_1340_3)
   H+ [extracellular] + D-ornithine [extracellular] → H+ [cytoplasm] + D-ornithine [cytoplasm]
   Genes: KLMA_40123

18991. symport: D-ornithine, H+ [e]=>[c] (r_1340_4)
   H+ [extracellular] + D-ornithine [extracellular] → H+ [cytoplasm] + D-ornithine [cytoplasm]
   Genes: KLMA_10106

18992. symport: D-ornithine, H+ [e]=>[c] (r_1340_5)
   H+ [extracellular] + D-ornithine [extracellular] → H+ [cytoplasm] + D-ornithine [cytoplasm]
   Genes: KLMA_60074

18993. symport: D-ornithine, H+ [e]=>[c] (r_1340_6)
   H+ [extracellular] + D-ornithine [extracellular] → H+ [cytoplasm] + D-ornithine [cytoplasm]
   Genes: KLMA_10394

18994. symport: D-ornithine, H+ [e]=>[c] (r_1340_7)
   H+ [extracellular] + D-ornithine [extracellular] → H+ [cytoplasm] + D-ornithine [cytoplasm]
   Genes: KLMA_10071

18995. symport: D-ornithine, H+ [e]=>[c] (r_1340_8)
   H+ [extracellular] + D-ornithine [extracellular] → H+ [cytoplasm] + D-ornithine [cytoplasm]
   Genes: KLMA_80054

18996. symport: D-ornithine, H+ [e]=>[c] (r_1340_9)
   H+ [extracellular] + D-ornithine [extracellular] → H+ [cytoplasm] + D-ornithine [cytoplasm]
   Genes: KLMA_10107

18997. antiport: D-ornithine vs H+ [e]<=>[c] (r_1437_1_fwd)
   H+ [cytoplasm] + D-ornithine [extracellular] → H+ [extracellular] + D-ornithine [cytoplasm]
   Genes: KLMA_70354

18998. antiport: D-ornithine vs H+ [e]<=>[c] (r_1437_2_fwd)
   H+ [cytoplasm] + D-ornithine [extracellular] → H+ [extracellular] + D-ornithine [cytoplasm]
   Genes: KLMA_60531

18999. antiport: D-ornithine vs H+ [e]<=>[c] (r_1437_3_fwd)
   H+ [cytoplasm] + D-ornithine [extracellular] → H+ [extracellular] + D-ornithine [cytoplasm]
   Genes: KLMA_60041

19000. antiport: D-ornithine vs H+ [e]<=>[c] (r_1437_4_fwd)
   H+ [cytoplasm] + D-ornithine [extracellular] → H+ [extracellular] + D-ornithine [cytoplasm]
   Genes: KLMA_30093

19001. antiport: D-ornithine vs H+ [e]<=>[c] (r_1437_5_fwd)
   H+ [cytoplasm] + D-ornithine [extracellular] → H+ [extracellular] + D-ornithine [cytoplasm]
   Genes: KLMA_20795

19002. antiport: D-ornithine vs H+ [e]<=>[c] (r_1437_6_fwd)
   H+ [cytoplasm] + D-ornithine [extracellular] → H+ [extracellular] + D-ornithine [cytoplasm]
   Genes: KLMA_20485

19003. antiport: D-ornithine vs H+ [e]<=>[c] (r_1437_7_fwd)
   H+ [cytoplasm] + D-ornithine [extracellular] → H+ [extracellular] + D-ornithine [cytoplasm]
   Genes: KLMA_20592

19004. antiport: D-ornithine vs H+ [e]<=>[c] (r_1437_8_fwd)
   H+ [cytoplasm] + D-ornithine [extracellular] → H+ [extracellular] + D-ornithine [cytoplasm]
   Genes: KLMA_50433

19005. antiport: D-ornithine vs H+ [e]<=>[c] (r_1437_9_fwd)
   H+ [cytoplasm] + D-ornithine [extracellular] → H+ [extracellular] + D-ornithine [cytoplasm]
   Genes: KLMA_80068

19006. symport: D-proline, H+ [e]<=>[c] (r_1341_1_fwd)
   H+ [extracellular] + D-proline [extracellular] → H+ [cytoplasm] + D-proline [cytoplasm]
   Genes: KLMA_20258

19007. symport: D-proline, H+ [e]<=>[c] (r_1341_1_rvs)
   H+ [cytoplasm] + D-proline [cytoplasm] → H+ [extracellular] + D-proline [extracellular]
   Genes: KLMA_20258

19008. symport: D-proline, H+ [e]<=>[c] (r_1341_2_fwd)
   H+ [extracellular] + D-proline [extracellular] → H+ [cytoplasm] + D-proline [cytoplasm]
   Genes: KLMA_60073

19009. symport: D-proline, H+ [e]<=>[c] (r_1341_2_rvs)
   H+ [cytoplasm] + D-proline [cytoplasm] → H+ [extracellular] + D-proline [extracellular]
   Genes: KLMA_60073

19010. symport: D-proline, H+ [e]=>[c] (r_1342_1)
   H+ [extracellular] + D-proline [extracellular] → H+ [cytoplasm] + D-proline [cytoplasm]
   Genes: KLMA_50040

19011. symport: D-proline, H+ [e]=>[c] (r_1342_10)
   H+ [extracellular] + D-proline [extracellular] → H+ [cytoplasm] + D-proline [cytoplasm]
   Genes: KLMA_20833

19012. symport: D-proline, H+ [e]=>[c] (r_1342_11)
   H+ [extracellular] + D-proline [extracellular] → H+ [cytoplasm] + D-proline [cytoplasm]
   Genes: KLMA_50637

19013. symport: D-proline, H+ [e]=>[c] (r_1342_12)
   H+ [extracellular] + D-proline [extracellular] → H+ [cytoplasm] + D-proline [cytoplasm]
   Genes: KLMA_10106

19014. symport: D-proline, H+ [e]=>[c] (r_1342_13)
   H+ [extracellular] + D-proline [extracellular] → H+ [cytoplasm] + D-proline [cytoplasm]
   Genes: KLMA_60074

19015. symport: D-proline, H+ [e]=>[c] (r_1342_14)
   H+ [extracellular] + D-proline [extracellular] → H+ [cytoplasm] + D-proline [cytoplasm]
   Genes: KLMA_10394

19016. symport: D-proline, H+ [e]=>[c] (r_1342_15)
   H+ [extracellular] + D-proline [extracellular] → H+ [cytoplasm] + D-proline [cytoplasm]
   Genes: KLMA_10071

19017. symport: D-proline, H+ [e]=>[c] (r_1342_16)
   H+ [extracellular] + D-proline [extracellular] → H+ [cytoplasm] + D-proline [cytoplasm]
   Genes: KLMA_80054

19018. symport: D-proline, H+ [e]=>[c] (r_1342_17)
   H+ [extracellular] + D-proline [extracellular] → H+ [cytoplasm] + D-proline [cytoplasm]
   Genes: KLMA_30509

19019. symport: D-proline, H+ [e]=>[c] (r_1342_18)
   H+ [extracellular] + D-proline [extracellular] → H+ [cytoplasm] + D-proline [cytoplasm]
   Genes: KLMA_10107

19020. symport: D-proline, H+ [e]=>[c] (r_1342_19)
   H+ [extracellular] + D-proline [extracellular] → H+ [cytoplasm] + D-proline [cytoplasm]
   Genes: KLMA_30073

19021. symport: D-proline, H+ [e]=>[c] (r_1342_2)
   H+ [extracellular] + D-proline [extracellular] → H+ [cytoplasm] + D-proline [cytoplasm]
   Genes: KLMA_70214

19022. symport: D-proline, H+ [e]=>[c] (r_1342_20)
   H+ [extracellular] + D-proline [extracellular] → H+ [cytoplasm] + D-proline [cytoplasm]
   Genes: KLMA_30017

19023. symport: D-proline, H+ [e]=>[c] (r_1342_21)
   H+ [extracellular] + D-proline [extracellular] → H+ [cytoplasm] + D-proline [cytoplasm]
   Genes: KLMA_60221

19024. symport: D-proline, H+ [e]=>[c] (r_1342_22)
   H+ [extracellular] + D-proline [extracellular] → H+ [cytoplasm] + D-proline [cytoplasm]
   Genes: KLMA_50232

19025. symport: D-proline, H+ [e]=>[c] (r_1342_23)
   H+ [extracellular] + D-proline [extracellular] → H+ [cytoplasm] + D-proline [cytoplasm]
   Genes: KLMA_30352

19026. symport: D-proline, H+ [e]=>[c] (r_1342_24)
   H+ [extracellular] + D-proline [extracellular] → H+ [cytoplasm] + D-proline [cytoplasm]
   Genes: KLMA_50507

19027. symport: D-proline, H+ [e]=>[c] (r_1342_25)
   H+ [extracellular] + D-proline [extracellular] → H+ [cytoplasm] + D-proline [cytoplasm]
   Genes: KLMA_10532

19028. symport: D-proline, H+ [e]=>[c] (r_1342_26)
   H+ [extracellular] + D-proline [extracellular] → H+ [cytoplasm] + D-proline [cytoplasm]
   Genes: KLMA_10386

19029. symport: D-proline, H+ [e]=>[c] (r_1342_27)
   H+ [extracellular] + D-proline [extracellular] → H+ [cytoplasm] + D-proline [cytoplasm]
   Genes: KLMA_70384

19030. symport: D-proline, H+ [e]=>[c] (r_1342_28)
   H+ [extracellular] + D-proline [extracellular] → H+ [cytoplasm] + D-proline [cytoplasm]
   Genes: KLMA_80006

19031. symport: D-proline, H+ [e]=>[c] (r_1342_29)
   H+ [extracellular] + D-proline [extracellular] → H+ [cytoplasm] + D-proline [cytoplasm]
   Genes: KLMA_80007

19032. symport: D-proline, H+ [e]=>[c] (r_1342_3)
   H+ [extracellular] + D-proline [extracellular] → H+ [cytoplasm] + D-proline [cytoplasm]
   Genes: KLMA_10102

19033. symport: D-proline, H+ [e]=>[c] (r_1342_4)
   H+ [extracellular] + D-proline [extracellular] → H+ [cytoplasm] + D-proline [cytoplasm]
   Genes: KLMA_70424

19034. symport: D-proline, H+ [e]=>[c] (r_1342_5)
   H+ [extracellular] + D-proline [extracellular] → H+ [cytoplasm] + D-proline [cytoplasm]
   Genes: KLMA_80233

19035. symport: D-proline, H+ [e]=>[c] (r_1342_6)
   H+ [extracellular] + D-proline [extracellular] → H+ [cytoplasm] + D-proline [cytoplasm]
   Genes: KLMA_70152

19036. symport: D-proline, H+ [e]=>[c] (r_1342_7)
   H+ [extracellular] + D-proline [extracellular] → H+ [cytoplasm] + D-proline [cytoplasm]
   Genes: KLMA_80122

19037. symport: D-proline, H+ [e]=>[c] (r_1342_8)
   H+ [extracellular] + D-proline [extracellular] → H+ [cytoplasm] + D-proline [cytoplasm]
   Genes: KLMA_40123

19038. symport: D-proline, H+ [e]=>[c] (r_1342_9)
   H+ [extracellular] + D-proline [extracellular] → H+ [cytoplasm] + D-proline [cytoplasm]
   Genes: KLMA_10005

19039. symport: D-ribose, H+ [e]<=>[c] (r_1343_10_fwd)
   H+ [extracellular] + D-ribose [extracellular] → H+ [cytoplasm] + D-ribose [cytoplasm]
   Genes: KLMA_50362

19040. symport: D-ribose, H+ [e]<=>[c] (r_1343_10_rvs)
   H+ [cytoplasm] + D-ribose [cytoplasm] → H+ [extracellular] + D-ribose [extracellular]
   Genes: KLMA_50362

19041. symport: D-ribose, H+ [e]<=>[c] (r_1343_11_fwd)
   H+ [extracellular] + D-ribose [extracellular] → H+ [cytoplasm] + D-ribose [cytoplasm]
   Genes: KLMA_20402

19042. symport: D-ribose, H+ [e]<=>[c] (r_1343_11_rvs)
   H+ [cytoplasm] + D-ribose [cytoplasm] → H+ [extracellular] + D-ribose [extracellular]
   Genes: KLMA_20402

19043. symport: D-ribose, H+ [e]<=>[c] (r_1343_12_fwd)
   H+ [extracellular] + D-ribose [extracellular] → H+ [cytoplasm] + D-ribose [cytoplasm]
   Genes: KLMA_20580

19044. symport: D-ribose, H+ [e]<=>[c] (r_1343_12_rvs)
   H+ [cytoplasm] + D-ribose [cytoplasm] → H+ [extracellular] + D-ribose [extracellular]
   Genes: KLMA_20580

19045. symport: D-ribose, H+ [e]<=>[c] (r_1343_13_fwd)
   H+ [extracellular] + D-ribose [extracellular] → H+ [cytoplasm] + D-ribose [cytoplasm]
   Genes: KLMA_70050

19046. symport: D-ribose, H+ [e]<=>[c] (r_1343_13_rvs)
   H+ [cytoplasm] + D-ribose [cytoplasm] → H+ [extracellular] + D-ribose [extracellular]
   Genes: KLMA_70050

19047. symport: D-ribose, H+ [e]<=>[c] (r_1343_14_fwd)
   H+ [extracellular] + D-ribose [extracellular] → H+ [cytoplasm] + D-ribose [cytoplasm]
   Genes: KLMA_20830

19048. symport: D-ribose, H+ [e]<=>[c] (r_1343_14_rvs)
   H+ [cytoplasm] + D-ribose [cytoplasm] → H+ [extracellular] + D-ribose [extracellular]
   Genes: KLMA_20830

19049. symport: D-ribose, H+ [e]<=>[c] (r_1343_15_fwd)
   H+ [extracellular] + D-ribose [extracellular] → H+ [cytoplasm] + D-ribose [cytoplasm]
   Genes: KLMA_30010

19050. symport: D-ribose, H+ [e]<=>[c] (r_1343_15_rvs)
   H+ [cytoplasm] + D-ribose [cytoplasm] → H+ [extracellular] + D-ribose [extracellular]
   Genes: KLMA_30010

19051. symport: D-ribose, H+ [e]<=>[c] (r_1343_16_fwd)
   H+ [extracellular] + D-ribose [extracellular] → H+ [cytoplasm] + D-ribose [cytoplasm]
   Genes: KLMA_30728

19052. symport: D-ribose, H+ [e]<=>[c] (r_1343_16_rvs)
   H+ [cytoplasm] + D-ribose [cytoplasm] → H+ [extracellular] + D-ribose [extracellular]
   Genes: KLMA_30728

19053. symport: D-ribose, H+ [e]<=>[c] (r_1343_17_fwd)
   H+ [extracellular] + D-ribose [extracellular] → H+ [cytoplasm] + D-ribose [cytoplasm]
   Genes: KLMA_80005

19054. symport: D-ribose, H+ [e]<=>[c] (r_1343_17_rvs)
   H+ [cytoplasm] + D-ribose [cytoplasm] → H+ [extracellular] + D-ribose [extracellular]
   Genes: KLMA_80005

19055. symport: D-ribose, H+ [e]<=>[c] (r_1343_18_fwd)
   H+ [extracellular] + D-ribose [extracellular] → H+ [cytoplasm] + D-ribose [cytoplasm]
   Genes: KLMA_20638

19056. symport: D-ribose, H+ [e]<=>[c] (r_1343_18_rvs)
   H+ [cytoplasm] + D-ribose [cytoplasm] → H+ [extracellular] + D-ribose [extracellular]
   Genes: KLMA_20638

19057. symport: D-ribose, H+ [e]<=>[c] (r_1343_19_fwd)
   H+ [extracellular] + D-ribose [extracellular] → H+ [cytoplasm] + D-ribose [cytoplasm]
   Genes: KLMA_50363

19058. symport: D-ribose, H+ [e]<=>[c] (r_1343_19_rvs)
   H+ [cytoplasm] + D-ribose [cytoplasm] → H+ [extracellular] + D-ribose [extracellular]
   Genes: KLMA_50363

19059. symport: D-ribose, H+ [e]<=>[c] (r_1343_1_fwd)
   H+ [extracellular] + D-ribose [extracellular] → H+ [cytoplasm] + D-ribose [cytoplasm]
   Genes: KLMA_10545

19060. symport: D-ribose, H+ [e]<=>[c] (r_1343_1_rvs)
   H+ [cytoplasm] + D-ribose [cytoplasm] → H+ [extracellular] + D-ribose [extracellular]
   Genes: KLMA_10545